Homo sapiens (SystemsBioinformatics/ecmtool): Riboflavin Metabolism
Organism: Homo sapiens
4 reactions and 4 genes.

- FAD + H2O → AMP C10H12N5O7P + FMN C17H19N4O9P + 2 H+ in the cytosol. FAD diphosphatase (EC 3.6.1.18, 3.6.1.9), encoded by ENPP1 [EnpP1_AT1]. Rhea 13889, 13890; KEGG R00160; MetaNetX MNXR99209.
- FMN C17H19N4O9P + H2O → Phosphate + Riboflavin C17H20N4O6 in the cytosol. Acid phosphatase (FMN) (EC 3.1.3.102, 3.1.3.2), encoded by ACP1 [Acp1_AT1] or ACP1 [Acp1_AT3] or ACP1 [Acp1_AT2]. Rhea 35587, 35588; KEGG R00548; MetaNetX MNXR95393.
- ATP C10H12N5O13P3 + Riboflavin C17H20N4O6 → ADP C10H12N5O10P2 + FMN C17H19N4O9P + H+ in the cytosol. Riboflavin kinase (EC 2.7.1.26), encoded by RFK [Rfk_AT1]. Rhea 14357, 14358; KEGG R00549; MetaNetX MNXR103429.
- ATP C10H12N5O13P3 + FMN C17H19N4O9P + H+ → FAD + Diphosphate in the cytosol. FMN adenylyltransferase (EC 2.7.7.2), encoded by FLAD1 [FadS_AT1] or FLAD1 [FadS_AT2]. Rhea 17237, 17238; KEGG R00161; MetaNetX MNXR95501.